Clostridium beijerinckii NCIMB 8052 (jmcamza/biotech-strains-gems): Folate Metabolism
Organism: Clostridium beijerinckii NCIMB 8052
8 reactions and 8 genes.
The model file names no subsystems; reactions are grouped by the subsystem or pathway that their identifiers have in BiGG, VMH, KEGG or MetaCyc, so a group may be only a fragment of its pathway.

- NADPH + Folate -> 7,8-Dihydrofolate + NADP+ in the cytosol. Folate reductase (EC 1.5.1.3), encoded by KDJ94_RS25930 [WP_012061103_1].
- ATP + Formate + 5,6,7,8-Tetrahydrofolate -> 10-Formyltetrahydrofolate + ADP + Phosphate in the cytosol. Formate-tetrahydrofolate ligase (EC 6.3.4.3), encoded by KDJ94_RS00615 [WP_011967465_1] or KDJ94_RS09060 [WP_011969026_1].
- H2O + 5,10-Methenyltetrahydrofolate <-> 10-Formyltetrahydrofolate + H+ in the cytosol. Methenyltetrahydrofolate cyclohydrolase (EC 3.5.4.9), encoded by KDJ94_RS00615 [WP_011967465_1] or KDJ94_RS05370 [WP_011968333_1] or KDJ94_RS09060 [WP_011969026_1].
- Glycolaldehyde + H2O + NAD+ -> Glycolate + 2 H+ + NADH in the cytosol. Glycolaldehyde dehydrogenase (EC 1.2.1.21), encoded by KDJ94_RS25845 [WP_012061086_1].
- ATP + 2 Amino 4 hydroxy 6 hydroxymethyl 7 8 dihydropteridine -> AMP + H+ + 2 Amino 4 hydroxy 6 hydroxymethyl 7 8 dihydropteridine diphosphate C7H8N5O8P2 in the cytosol. 2-amino-4-hydroxy-6-hydroxymethyldihydropteridine diphosphokinase, encoded by folK [WP_011967559_1].
- 4-Aminobenzoate + 2 Amino 4 hydroxy 6 hydroxymethyl 7 8 dihydropteridine diphosphate C7H8N5O8P2 -> Dihydropteroate + Diphosphate in the cytosol. Dihydropteroate synthase (EC 2.5.1.15), no gene assigned.
- 5,10-Methylenetetrahydrofolate + NADP+ <-> 5,10-Methenyltetrahydrofolate + NADPH in the cytosol. Methylenetetrahydrofolate dehydrogenase (NADP) (EC 1.5.1.5), encoded by KDJ94_RS09060 [WP_011969026_1].
- 2 H+ + 5,10-Methylenetetrahydrofolate + NADPH -> 5-Methyltetrahydrofolate + NADP+ in the cytosol. 5 10 methylenetetrahydrofolatereductase  NADPH (EC 1.5.1.20), encoded by KDJ94_RS09700 [WP_011969151_1] or KDJ94_RS14225 [WP_012058899_1].